One subsystem of filtered-Reactions.tbl (DriesClose/Validation-PaRMMoSaHN), a genome-scale metabolic model of an organism or community that the file does not name: 45 reactions and 5 genes.

1. 2,5-dioxopentanoate:NADP+ 5-oxidoreductase, EC 1.2.1.3, 1.1.1.70
   H2O + NADP + 2,5-Dioxopentanoate <=> 2 H+ + 2-Oxoglutarate + NADPH  (cytosol)
   Genes: KDHFCO_12640

2. Ethanol:NAD+ oxidoreductase, EC 1.1.1.1
   NAD + Ethanol <=> H+ + NADH + Acetaldehyde  (cytosol)
   Genes: KDHFCO_12640

3. Acetaldehyde:NAD+ oxidoreductase, EC 1.2.1.3, 1.1.1.70
   H2O + NAD + Acetaldehyde => 2 H+ + NADH + Acetate  (cytosol)
   Genes: KDHFCO_12640

4. Acetate:CoA ligase (AMP-forming), EC 6.2.1.1
   ATP + CoA + Acetate => PPi + H+ + AMP + Acetyl-CoA  (cytosol)

5. ATP:acetate adenylyltransferase, EC 6.2.1.1
   ATP + Acetate => PPi + Acetyl adenylate  (cytosol)

6. acetyl adenylate:CoA acetyltransferase, EC 6.2.1.1
   CoA + Acetyl adenylate => H+ + AMP + Acetyl-CoA  (cytosol)

7. aldehyde dehydrogenase, putative / antiquitin, putative, EC 1.2.1.3, 1.1.1.70
   H2O + NADP + Acetaldehyde => 2 H+ + NADPH + Acetate  (cytosol)
   Genes: KDHFCO_12640

8. 3-aminopropanal:NAD+ oxidoreductase, EC 1.2.1.3, 1.1.1.70
   2 H+ + NADH + beta-Alanine <=> H2O + NAD + 3-Aminopropanal  (cytosol)
   Genes: KDHFCO_12640

9. Glycerol:NAD+ oxidoreductase, EC 1.1.1.1
   NAD + Glycerol <=> H+ + NADH + D-Glyceraldehyde  (cytosol)
   Genes: KDHFCO_01455 or KDHFCO_01865 or KDHFCO_06540 or KDHFCO_10675 or KDHFCO_12640

10. D-Glyceraldehyde:NAD+ oxidoreductase, EC 1.2.1.3, 1.1.1.70
   H2O + NAD + D-Glyceraldehyde => 2 H+ + NADH + Glycerate  (cytosol)
   Genes: KDHFCO_12640

11. 4-Aminobutyraldehyde:NAD+ oxidoreductase, EC 1.2.1.3, 1.1.1.70
   H2O + NADP + 4-Aminobutanal => 2 H+ + NADPH + GABA  (cytosol)
   Genes: KDHFCO_12640

12. Retinol:NAD+ oxidoreductase, EC 1.1.1.1
   NAD + Retinol <=> H+ + NADH + Retinal  (cytosol)
   Genes: KDHFCO_12640

13. Propane-1,3-diol:NAD+ 1-oxidoreductase, EC 1.1.1.1
   H+ + NADH + Propanal <=> NAD + Optal  (cytosol)
   Genes: KDHFCO_12640

14. 4-aminobutanal:NAD+ 1-oxidoreductase, EC 1.2.1.3, 1.1.1.70
   H2O + NAD + 4-Aminobutanal => 2 H+ + NADH + GABA  (cytosol)
   Genes: KDHFCO_12640

15. Phenylethylalcohol:NAD+ oxidoreductase, EC 1.1.1.1
   NAD + 2-phenylethanol <=> H+ + NADH + alpha-Tolualdehyde  (cytosol)
   Genes: KDHFCO_12640

16. Indole-3-acetaldehyde:NAD+ oxidoreductase, EC 1.2.1.3, 1.1.1.70
   H2O + NAD + Indoleacetaldehyde <=> 2 H+ + NADH + Indoleacetate  (cytosol)
   Genes: KDHFCO_12640

17. 2-Propyn-1-al:NAD+ oxidoreductase, EC 1.2.1.3, 1.1.1.70
   H2O + NAD + 2-Propyn-1-al <=> 2 H+ + NADH + Propynoate  (cytosol)
   Genes: KDHFCO_12640

18. D-Glucuronolactone:NAD+ oxidoreductase, EC 1.2.1.3, 1.1.1.70
   2 H2O + NAD + Glucurone => 3 H+ + NADH + D-Glucarate  (cytosol)
   Genes: KDHFCO_12640

19. 4-Trimethylammoniobutanal:NAD+ 1-oxidoreductase, EC 1.2.1.3, 1.1.1.70
   H2O + NAD + 4-Trimethylammoniobutanal <=> 2 H+ + NADH + gamma-butyrobetaine  (cytosol)
   Genes: KDHFCO_12640

20. 3,4-Dihydroxyphenylacetaldehyde:NAD+ oxidoreductase, EC 1.2.1.3, 1.1.1.70
   H2O + NAD + Protocatechuatealdehyde <=> 2 H+ + NADH + Homoprotocatechuate  (cytosol)
   Genes: KDHFCO_12640

21. (S)-Methylmalonate semialdehyde:NAD+ oxidoreductase, EC 1.2.1.3, 1.1.1.70
   H2O + NAD + 3-Oxo-2-methylpropanoate <=> 2 H+ + NADH + Methylmalonate  (cytosol)
   Genes: KDHFCO_12640

22. Imidazole acetaldehyde:NAD+ oxidoreductase, EC 1.2.1.3, 1.1.1.70
   H2O + NAD + Imidazole acetaldehyde <=> 2 H+ + NADH + 4-Imidazoleacetate  (cytosol)
   Genes: KDHFCO_12640

23. 4-Hydroxyphenylethanol:NAD+ oxidoreductase, EC 1.1.1.1
   NAD + Tyrosol <=> H+ + NADH + 4-Hydroxyphenylacetaldehyde  (cytosol)
   Genes: KDHFCO_12640

24. rxn03282, EC 1.1.1.1
   NAD + 5beta-Cholestane-3alpha,7alpha,26-triol <=> H+ + NADH + 3alpha,7alpha-Dihydroxy-5beta-cholestan-26-al  (cytosol)
   Genes: KDHFCO_12640

25. 3alpha,7alpha-Dihydroxy-5beta-cholestan-26-al:NAD+ oxidoreductase, EC 1.2.1.3, 1.1.1.70
   H2O + NAD + 3alpha,7alpha-Dihydroxy-5beta-cholestan-26-al <=> 2 H+ + NADH + 3alpha,7alpha-Dihydroxy-5beta-cholestanate  (cytosol)
   Genes: KDHFCO_12640

26. 3,4-Dihydroxyphenylethyleneglycol:NAD+ oxidoreductase, EC 1.1.1.1
   NAD + 3,4-Dihydroxyphenylethyleneglycol <=> H+ + NADH + 3,4-Dihydroxymandelaldehyde  (cytosol)
   Genes: KDHFCO_12640

27. 3,4-Dihydroxymandelaldehyde:NAD+ oxidoreductase, EC 1.2.1.3, 1.1.1.70
   H2O + NAD + 3,4-Dihydroxymandelaldehyde <=> 2 H+ + NADH + Dihydroxymandelic acid  (cytosol)
   Genes: KDHFCO_12640

28. 3-Methoxy-4-hydroxyphenylglycolaldehyde:NAD+ oxidoreductase, EC 1.2.1.3, 1.1.1.70
   H2O + NAD + 3-Methoxy-4-hydroxyphenylglycolaldehyde <=> 2 H+ + NADH + Vanillylmandelic acid  (cytosol)
   Genes: KDHFCO_12640

29. 5-Hydroxyindoleacetaldehyde:NAD+ oxidoreductase, EC 1.2.1.3, 1.1.1.70
   H2O + NAD + 5-Hydroxyindoleacetaldehyde <=> 2 H+ + NADH + 5-Hydroxyindoleacetate  (cytosol)
   Genes: KDHFCO_12640

30. N4-Acetylaminobutanal:NAD+ oxidoreductase, EC 1.2.1.3, 1.1.1.70
   H2O + NAD + N4-Acetylaminobutanal <=> 2 H+ + NADH + 4-Acetamidobutanoate  (cytosol)
   Genes: KDHFCO_12640

31. Chloroacetaldehyde:NAD+ oxidoreductase, EC 1.2.1.3, 1.1.1.70
   H2O + NAD + 2-Chloroethanal <=> 2 H+ + NADH + Chloroacetic acid  (cytosol)
   Genes: KDHFCO_12640

32. 3-Methylbutanol:NAD(P) oxidoreductase, EC 1.1.1.1
   NAD + Isoamyl alcohol <=> H+ + NADH + 3-Methylbutanal  (cytosol)
   Genes: KDHFCO_12640

33. Aldehyde:NAD+ oxidoreductase, EC 1.2.1.3, 1.1.1.70
   H2O + NAD + Perillaldehyde <=> 2 H+ + NADH + Perillic acid  (cytosol)
   Genes: KDHFCO_12640

34. 1-hydroxymethylnaphthalene:NAD+ oxidoreductase, EC 1.1.1.1
   NAD + 1-Naphthalenemethanol <=> H+ + NADH + 1-Naphthaldehyde  (cytosol)
   Genes: KDHFCO_12640

35. (2-naphthyl)methanol:NAD+ oxidoreductase, EC 1.1.1.1
   NAD + (2-Naphthyl)methanol <=> H+ + NADH + 2-Naphthaldehyde  (cytosol)
   Genes: KDHFCO_12640

36. Trichloroethanol:NAD+ oxidoreductase, EC 1.1.1.1
   H+ + NADH + Chloral hydrate => H2O + NAD + Trichloroethanol  (cytosol)
   Genes: KDHFCO_12640

37. 1-octanal dehydrogenase (NAD+), EC 1.2.1.3, 1.1.1.70
   H2O + NAD + octanal <=> 2 H+ + NADH + octanoate  (cytosol)
   Genes: KDHFCO_12640

38. fatty aldehyde dehydrogenase, EC 1.2.1.3, 1.1.1.70
   H2O + NAD + 1-Octanal <=> 2 H+ + NADH + octanoate  (cytosol)
   Genes: KDHFCO_12640

39. alcophosphamide:NAD+ oxidoreductase, EC 1.1.1.1
   H+ + NADH + Aldophosphamide <=> NAD + Alcophosphamide  (cytosol)
   Genes: KDHFCO_12640

40. 2-phenyl-1,3-propanediol monocarbamate:NAD+ oxidoreductase, EC 1.1.1.1
   NAD + 2-Phenyl-1,3-propanediol monocarbamate <=> H+ + NADH + 3-Carbamoyl-2-phenylpropionaldehyde  (cytosol)
   Genes: KDHFCO_12640

41. 4-hydroxy-5-phenyltetrahydro-1,3-oxazin-2-one:NAD+ oxidoreductase, EC 1.1.1.1
   NAD + 4-Hydroxy-5-phenyltetrahydro-1,3-oxazin-2-one <=> H+ + NADH + 5-Phenyl-1,3-oxazinane-2,4-dione  (cytosol)
   Genes: KDHFCO_12640

42. trans-3-Chloro-2-propene-1-ol:NAD+ oxidoreductase, EC 1.1.1.1
   NAD + trans-3-Chloro-2-propene-1-ol <=> H+ + NADH + 3-Chloroallyl aldehyde  (cytosol)
   Genes: KDHFCO_12640

43. cis-3-Chloro-2-propene-1-ol:NAD+ oxidoreductase, EC 1.1.1.1
   NAD + cis-3-Chloro-2-propene-1-ol <=> H+ + NADH + cis-3-Chloroallyl aldehyde  (cytosol)
   Genes: KDHFCO_12640

44. 3-Butyn-1-al:NAD+ oxidoreductase, EC 1.2.1.3, 1.1.1.70
   H2O + NAD + 3-Butyn-1-al <=> 2 H+ + NADH + 3-Butynoate  (cytosol)
   Genes: KDHFCO_12640

45. ALDEHYDE DEHYDROGENASE, EC 1.2.1.3, 1.1.1.70
   H2O + NAD + 2-Oxopropanal => 2 H+ + Pyruvate + NADH  (cytosol)
   Genes: KDHFCO_12640

Genes: KDHFCO_12640, KDHFCO_01455, KDHFCO_01865, KDHFCO_06540, KDHFCO_10675

Subsystem: ethanol degradation II